Riboflavin metabolism - Streptococcus agalactiae SA20
KEGG pathway sags00740
Organism: Streptococcus agalactiae SA20 (Prokaryotes > Bacteria > Bacilli > Streptococcus)
Derived from the reference map by orthology, which does not show that the pathway is active here.
Class: Metabolism > Metabolism of cofactors and vitamins

## Riboflavin biosynthesis, plants and bacteria, GTP => riboflavin/FMN/FAD (module M00125, partly present)
1) GTP => 2,5-Diamino-6-(5-phospho-D-ribosylamino)pyrimidin-4(3H)-one. GTP + 4 H2O <=> Formate + 2,5-Diamino-6-(5-phospho-D-ribosylamino)pyrimidin-4(3H)-one + 2 Orthophosphate (R00425, EC 3.5.4.25). Catalysed by 3,4-dihydroxy 2-butanone 4-phosphate synthase / GTP cyclohydrolase II: ribBA (SaSA20_0624).
2) 2,5-Diamino-6-(5-phospho-D-ribosylamino)pyrimidin-4(3H)-one => 5-Amino-6-(5'-phosphoribosylamino)uracil. 2,5-Diamino-6-(5-phospho-D-ribosylamino)pyrimidin-4(3H)-one + H2O <=> 5-Amino-6-(5'-phosphoribosylamino)uracil + Ammonia (R03459, EC 3.5.4.26). Catalysed by diaminohydroxyphosphoribosylaminopyrimidine deaminase / 5-amino-6-(5-phosphoribosylamino)uracil reductase: ribD (SaSA20_0622).
3) 5-Amino-6-(5'-phosphoribosylamino)uracil => 5-Amino-6-(5'-phospho-D-ribitylamino)uracil. 5-Amino-6-(5'-phospho-D-ribitylamino)uracil + NADP+ <=> 5-Amino-6-(5'-phosphoribosylamino)uracil + NADPH + H+ (R03458, EC 1.1.1.193). Catalysed by diaminohydroxyphosphoribosylaminopyrimidine deaminase / 5-amino-6-(5-phosphoribosylamino)uracil reductase: ribD.
4) 5-Amino-6-(5'-phospho-D-ribitylamino)uracil => 5-Amino-6-(1-D-ribitylamino)uracil. Reaction R07280. No gene is listed for this step.
5) New starting compound: D-Ribulose 5-phosphate => L-3,4-Dihydroxybutan-2-one 4-phosphate. D-Ribulose 5-phosphate <=> L-3,4-Dihydroxybutan-2-one 4-phosphate + Formate (R07281, EC 4.1.99.12). Catalysed by 3,4-dihydroxy 2-butanone 4-phosphate synthase / GTP cyclohydrolase II: ribBA.
6) 5-Amino-6-(1-D-ribitylamino)uracil + L-3,4-Dihydroxybutan-2-one 4-phosphate => 6,7-Dimethyl-8-(D-ribityl)lumazine. 5-Amino-6-(1-D-ribitylamino)uracil + L-3,4-Dihydroxybutan-2-one 4-phosphate <=> 6,7-Dimethyl-8-(D-ribityl)lumazine + 2 H2O + Orthophosphate (R04457, EC 2.5.1.78). Catalysed by 6,7-dimethyl-8-ribityllumazine synthase: ribH (SaSA20_0625).
7) 6,7-Dimethyl-8-(D-ribityl)lumazine => Riboflavin. 2 6,7-Dimethyl-8-(D-ribityl)lumazine <=> Riboflavin + 5-Amino-6-(1-D-ribitylamino)uracil (R00066, EC 2.5.1.9). Catalysed by riboflavin synthase: ribE (SaSA20_0623).
8) Riboflavin => FMN. ATP + Riboflavin <=> ADP + FMN (R00549, EC 2.7.1.26). Catalysed by riboflavin kinase / FMN adenylyltransferase: SaSA20_0842.
9) FMN => FAD. ATP + FMN <=> Diphosphate + FAD (R00161, EC 2.7.7.2). Catalysed by riboflavin kinase / FMN adenylyltransferase: SaSA20_0842.

## Further reactions
Dimethylallyl diphosphate => Dimethylallyl phosphate. Dimethylallyl diphosphate + H2O <=> Dimethylallyl phosphate + Orthophosphate (R12896, EC 3.6.1.-). Catalysed by ADP-ribose diphosphatase: SaSA20_1263.
Prenol => Dimethylallyl phosphate. Prenol + ATP <=> Dimethylallyl phosphate + ADP (R12897, EC 2.7.1.-). Catalysed by hydroxyethylthiazole kinase: thiM (SaSA20_0716).
